Starch and sucrose metabolism in Weissella paramesenteroides ATCC 33313
Subsystem of AGORA 1.03 Weissella paramesenteroides ATCC 33313, a genome-scale metabolic model of Weissella paramesenteroides ATCC 33313. It holds 13 reactions and 6 genes.

- Dextrin + 5 H2O -> 6 D-glucose in the cytosol. Maltodextrin glucosidase (dextrin), encoded by 585506.3.peg.534.
- Maltose + phosphate <-> beta D-Glucose 1-phosphate + D-glucose in the cytosol. Maltose phosphorylase, encoded by 585506.3.peg.84.
- phosphate + Trehalose <-> beta D-Glucose 1-phosphate + D-glucose in the cytosol. alpha,alpha-Trehalose:orthophosphate beta-D-glucosyltransferase, encoded by 585506.3.peg.84.
- H2O + Sucrose 6-phosphate -> D-Fructose + D-Glucose 6-phosphate in the cytosol. beta-fructofuranosidase (EC 3.2.1.26), encoded by 585506.3.peg.1510 or 585506.3.peg.439.
- phosphate + alpha,alpha-Trehalose 6-phosphate <-> D-Glucose 1-phosphate + D-Glucose 6-phosphate in the cytosol. trehalose 6-phosphate:phosphate b-D-glucosyltransferase, encoded by 585506.3.peg.444.
- H2O + Isomaltose, Brachiose -> 2 D-glucose in the cytosol. Isomaltose 6-alpha-D-glucanohydrolase, encoded by 585506.3.peg.534.
- H2O + maltoheptaose -> D-glucose + Maltohexaose in the cytosol. Maltodextrin glucosidase (maltoheptaose) (EC 3.2.1.20), encoded by 585506.3.peg.534.
- H2O + Maltohexaose -> D-glucose + maltopentaose in the cytosol. Maltodextrin glucosidase (maltohexaose) (EC 3.2.1.20), encoded by 585506.3.peg.534.
- H2O + maltopentaose -> D-glucose + Maltotetraose in the cytosol. Maltodextrin glucosidase (maltopentaose) (EC 3.2.1.20, 3.2.1.74), encoded by 585506.3.peg.534.
- H2O + Maltotetraose -> D-glucose + maltotriose in the cytosol. Maltodextrin glucosidase (maltotetraose), encoded by 585506.3.peg.534.
- H2O + maltotriose -> D-glucose + Maltose in the cytosol. Maltodextrin Glucosidase (Maltotriose) (EC 3.2.1.20), encoded by 585506.3.peg.534.
- H2O + Maltose -> 2 D-glucose in the cytosol. Alpha-Glucosidase (EC 3.2.1.20), encoded by 585506.3.peg.534.
- Acetyl-CoA + Maltose <-> Acetyl-maltose + CoA in the cytosol. maltose O-acetyltransferase (EC 2.3.1.79), encoded by 585506.3.peg.1060.